AGORA2 Haemophilus haemolyticus M21127: Aminosugar metabolism
Organism: Haemophilus haemolyticus M21127
13 reactions and 25 genes.
Reactions are grouped by the subsystem they have in other AGORA2 strains.

1. ATP:N-acetyl-D-glucosamine 1-phosphotransferase
   N-acetyl-D-glucosamine + ATP <-> N-Acetyl-D-glucosamine 1-phosphate + ADP + proton  (cytoplasm)
   Genes: GGA_RS03205 or WP_032828045.1

2. UDP-N-Acetylglucosamine Diphosphorylase, EC 2.7.7.23
   N-Acetyl-D-glucosamine 1-phosphate + proton + UTP -> Diphosphate + UDP-N-acetyl-alpha-D-glucosamine(2-)  (cytoplasm)
   Genes: (GGA_RS00210 and GGA_RS00210) or GGA_RS00355 or WP_005636057.1
   MetaNetX MNXR105033

3. UDP-N-Acetylglucosamine 4-Epimerase, EC 5.1.3.7
   UDP-N-acetyl-alpha-D-glucosamine(2-) <-> UDP-N-acetyl-D-galactosamine(2-)  (cytoplasm)
   Genes: GGA_RS05450 or WP_005634193.1
   MetaNetX MNXR55978

4. UDP-N-acetylglucosamine acyltransferase, EC 2.3.1.129
   (R)-3-Hydroxytetradecanoyl-[acyl-carrier protein] + UDP-N-acetyl-alpha-D-glucosamine(2-) <-> acyl carrier protein + UDP-3-O-(3-hydroxytetradecanoyl)-N-acetylglucosamine  (cytoplasm)
   Genes: GGA_RS03170 or WP_005635072.1
   MetaNetX MNXR38095

5. UDP-N-acetylglucosamine 1-carboxyvinyltransferase (EC 2.5.1.7)
   Phosphoenolpyruvate + UDP-N-acetyl-alpha-D-glucosamine(2-) <-> hydrogenphosphate + UDP-N-acetyl-3-O-(1-carboxyvinyl)-D-glucosamine  (cytoplasm)
   Genes: WP_005633400.1 or GGA_RS07515
   MetaNetX MNXR55980

6. N-Acetylneuraminate lyase, EC 4.1.3.3
   N-acetylneuraminate -> N-acetyl-D-mannosamine + Pyruvate  (cytoplasm)
   Genes: GGA_RS07940 or nanA or GGA_RS07940 or nanA
   Rhea 23299; KEGG R01811; MetaNetX MNXR95296

7. N-Acetyl-D-Mannosamine Kinase, EC 2.7.1.60
   N-acetyl-D-mannosamine + ATP -> N-acetyl-D-mannosamine 6-phosphate(2-) + ADP + proton  (cytoplasm)
   Genes: GGA_RS07930 or WP_005633246.1 or WP_005633244.1
   Rhea 25256; KEGG R02705; MetaNetX MNXR95805

8. N-acetylmannosamine 6-phosphate epimerase, EC 5.1.3.9
   N-acetyl-D-mannosamine 6-phosphate(2-) <-> N-acetyl-D-glucosamine 6-phosphate(2-)  (cytoplasm)
   Genes: WP_005633248.1 or GGA_RS07925
   MetaNetX MNXR81674

9. N-Acetylglucosamine-6-Phosphate Deacetylase, EC 3.5.1.25
   N-acetyl-D-glucosamine 6-phosphate(2-) + Water -> Acetate + D-Glucosamine 6-phosphate  (cytoplasm)
   Genes: WP_005633240.1 or GGA_RS07950
   Rhea 22939; KEGG R02059; MetaNetX MNXR95528

10. Glucosamine-6-Phosphate Deaminase, EC 3.5.99.6
   D-Glucosamine 6-phosphate + Water -> D-Fructose 6-phosphate + Ammonium  (cytoplasm)
   Genes: WP_005633242.1 or GGA_RS07945
   Rhea 12175; KEGG R00765; MetaNetX MNXR99905

11. Glutamine-Fructose-6-Phosphate Transaminase, EC 2.6.1.16
   D-Fructose 6-phosphate + L-glutamine -> D-Glucosamine 6-phosphate + L-glutamate  (cytoplasm)
   Genes: GGA_RS04570 or GGA_RS0108915
   MetaNetX MNXR100107

12. CMP Sialic Acid Synthase, EC 2.7.7.43
   N-acetylneuraminate + CTP -> CMP-N-acetyl-beta-neuraminate(2-) + Diphosphate  (cytoplasm)
   Genes: GGA_RS04160
   MetaNetX MNXR68555

13. UDPglucosamine 4-epimerase
   UDP-glucosamine <-> UDP-galactosamine  (cytoplasm)
   Genes: GGA_RS05450 or WP_005634193.1